283166.5 (emmamglass/PATHGENN): Exchange and demand reactions
Organism: Bartonella henselae str. Houston-1
45 reactions.

Boundary reactions, extracellular, both ways: Ca2+; L-Valine; BIOT; L-Lysine; L-Methionine; L-Proline; L-Isoleucine; L-Threonine; Cl-; Thyminose; Riboflavin; Folate; Na+; Nicotinamide; L-Glutamate; L-Arginine; Co2+; L-Tryptophan; Mn2+; L-Cysteine; Mg; K+; PAN; L-Alanine; L-Tyrosine; Pyridoxol; Phosphate; L-Histidine; L-Leucine; Fe2+; H2O; L-Asparagine; L-Aspartate; L-Glutamine; Glycine; L-Phenylalanine; L-Serine; D-Glucose.

Boundary reactions, cytosol, both ways: N2; H2CO3; Nitrate; Orotate; Pimelate; 1,2-dioctadecanoyl-sn-glycerol 3-phosphate.

Boundary reactions, cytosol, leaves the system: Biomass.